filtered-Reactions.tbl (DriesClose/Validation-PaRMMoSaHN): UMP biosynthesis I
Organism: an organism or community that the file does not name
8 reactions and 6 genes.

- H2O + 2 ATP + L-Glutamine + H2CO3 -> Phosphate + 2 H+ + 2 ADP + L-Glutamate + Carbamoylphosphate in the cytosol. hydrogen-carbonate:L-glutamine amido-ligase (ADP-forming, carbamate-phosphorylating) (EC 6.3.5.5, 2.7.2.9), encoded by KDHFCO_04675 and KDHFCO_05715.
- Carbamoylphosphate + L-Aspartate <-> Phosphate + H+ + N-Carbamoyl-L-aspartate in the cytosol. Carbamoyl-phosphate:L-aspartate carbamoyltransferase (EC 2.1.3.2), no gene assigned.
- H2O + S-Dihydroorotate <-> H+ + N-Carbamoyl-L-aspartate in the cytosol. (S)-Dihydroorotate amidohydrolase (EC 3.5.2.3), encoded by KDHFCO_07845.
- 2 ATP + NH3 + H2CO3 -> Phosphate + 2 H+ + 2 ADP + Carbamoylphosphate in the cytosol. rxn07456 (EC 6.3.5.5, 2.7.2.9), encoded by KDHFCO_04675 and KDHFCO_05715.
- S-Dihydroorotate + Ubiquinone-8 -> Orotate + Ubiquinol-8 in the cytosol. (S)-dihydroorotate:quinone oxidoreductase (EC 1.3.98.1, 1.3.3.1), encoded by KDHFCO_04975.
- PRPP + Orotate -> PPi + H+ + Orotidylic acid in the cytosol. Orotidine-5'-phosphate:diphosphate phospho-alpha-D-ribosyl-transferase (EC 2.4.2.10), encoded by KDHFCO_07850.
- H+ + Orotidylic acid -> CO2 + UMP in the cytosol. orotidine-5'-phosphate carboxy-lyase (UMP-forming) (EC 4.1.1.23), encoded by KDHFCO_05805.
- PRPP + 5-FU -> PPi + 5-Fluorouridine monophosphate in the cytosol. 5-fluorouridine monophosphate:diphosphate phospho-alpha-D-ribosyl-transferase (EC 2.4.2.10), encoded by KDHFCO_07850.